Result_A_niger_iMA871 (ankueken/SCC): Formation of saturated cytosolic fatty acids (Odd numbers)
Organism: an organism or community that the file does not name
66 reactions and 22 genes.

1. 3-oxoacyl-[acyl-carrier-protein] synthase
   Malonyl-[acp] + Undecanoyl-[acp] → CO2 + 3-oxotridecanoyl-[acp] + Acyl-carrier protein
   Genes: g55650 or g41604

2. [ACP]acetyltransferase
   Propionyl-CoA + Acyl-carrier protein → Propionyl-[acp] + CoA
   Genes: g43740

3. Fatty-acid synthase
   Malonyl-[acp] + Propionyl-[acp] + 2 NADPH → H2O + 2 NADP(+) + CO2 + Acyl-carrier protein + Pentanoyl-[acp]
   Genes: (g47227 and g188253) and g189622

4. Fatty-acid synthase
   Malonyl-[acp] + 2 NADPH + Pentanoyl-[acp] → H2O + Heptanoyl-[acp] + 2 NADP(+) + CO2 + Acyl-carrier protein
   Genes: (g47227 and g188253) and g189622

5. Fatty-acid synthase
   Heptanoyl-[acp] + Malonyl-[acp] + 2 NADPH → H2O + 2 NADP(+) + CO2 + Acyl-carrier protein + Nonanoyl-[acp]
   Genes: (g47227 and g188253) and g189622

6. Fatty-acid synthase
   Malonyl-[acp] + 2 NADPH + Nonanoyl-[acp] → H2O + 2 NADP(+) + CO2 + Acyl-carrier protein + Undecanoyl-[acp]
   Genes: (g47227 and g188253) and g189622

7. Enoyl-ACP reductase
   NADP(+) + Undecanoyl-[acp] → NADPH + Undec-2-enoyl-[acp]
   Genes: (g209754 or g56395) or g190311

8. Fatty-acid synthase
   H2O + Undec-2-enoyl-[acp] → 3-hydroxyundecanoyl-[acp]
   Genes: (g47227 and g188253) and g189622

9. 3-oxoacyl-[acyl-carrier-protein] reductase
   NADP(+) + 3-hydroxyundecanoyl-[acp] → NADPH + 3-oxoundecanoyl-[acp]
   Genes: ((((((((((g35566 or g45652) or g43929) or (g37709 and g47218)) or g177736) or g124830) or g189865) or g49639) or g44744) or g124614) or g185180) or g187979

10. 3-oxoacyl-[acyl-carrier-protein] reductase
   NADPH + 3-oxoundecanoyl-[acp] → NADP(+) + 3-hydroxyundecanoyl-[acp]
   Genes: ((((((((((g35566 or g45652) or g43929) or (g37709 and g47218)) or g177736) or g124830) or g189865) or g49639) or g44744) or g124614) or g185180) or g187979

11. Fatty-acid synthase
   3-hydroxyundecanoyl-[acp] → H2O + Undec-2-enoyl-[acp]
   Genes: (g47227 and g188253) and g189622

12. Enoyl-ACP reductase
   NADPH + Undec-2-enoyl-[acp] → NADP(+) + Undecanoyl-[acp]
   Genes: (g209754 or g56395) or g190311

13. Fatty-acid synthase
   Malonyl-[acp] + 2 NADPH + Undecanoyl-[acp] → Tridecanoyl-[acp] + H2O + 2 NADP(+) + CO2 + Acyl-carrier protein
   Genes: (g47227 and g188253) and g189622

14. Fatty-acid synthase
   Tridecanoyl-[acp] + Malonyl-[acp] + 2 NADPH → H2O + 2 NADP(+) + CO2 + Pentadecanoyl-[acp] + Acyl-carrier protein
   Genes: (g47227 and g188253) and g189622

15. 3-oxoacyl-[acyl-carrier-protein] synthase
   Malonyl-[acp] + Pentadecanoyl-[acp] → CO2 + 3-oxoheptadecanoyl-[acp] + Acyl-carrier protein
   Genes: g55650 or g41604

16. 3-oxoacyl-[acyl-carrier-protein] reductase
   NADPH + 3-oxoheptadecanoyl-[acp] → NADP(+) + 3-hydroxyheptadecanoyl-[acp]
   Genes: ((((((((((g35566 or g45652) or g43929) or (g37709 and g47218)) or g177736) or g124830) or g189865) or g49639) or g44744) or g124614) or g185180) or g187979

17. 3-oxoacyl-[acyl-carrier-protein] reductase
   NADP(+) + 3-hydroxyheptadecanoyl-[acp] → NADPH + 3-oxoheptadecanoyl-[acp]
   Genes: ((((((((((g35566 or g45652) or g43929) or (g37709 and g47218)) or g177736) or g124830) or g189865) or g49639) or g44744) or g124614) or g185180) or g187979

18. Fatty-acid synthase
   3-hydroxyheptadecanoyl-[acp] → H2O + Heptadec-2-enoyl-[acp]
   Genes: (g47227 and g188253) and g189622

19. Fatty-acid synthase
   H2O + Heptadec-2-enoyl-[acp] → 3-hydroxyheptadecanoyl-[acp]
   Genes: (g47227 and g188253) and g189622

20. Enoyl-ACP reductase
   NADPH + Heptadec-2-enoyl-[acp] → NADP(+) + Heptadecanoyl-[acp]
   Genes: (g209754 or g56395) or g190311

21. Fatty-acid synthase
   Malonyl-[acp] + 2 NADPH + Heptadecanoyl-[acp] → H2O + Nonadecanoyl-[acp] + 2 NADP(+) + CO2 + Acyl-carrier protein
   Genes: (g47227 and g188253) and g189622

22. Enoyl-ACP reductase
   Nonadecanoyl-[acp] + NADP(+) → Nonadec-2-enoyl-[acp] + NADPH
   Genes: (g209754 or g56395) or g190311

23. Enoyl-ACP reductase
   Nonadec-2-enoyl-[acp] + NADPH → Nonadecanoyl-[acp] + NADP(+)
   Genes: (g209754 or g56395) or g190311

24. Enoyl-ACP reductase
   NADP(+) + Nonanoyl-[acp] → Non-2-enoyl-[acp] + NADPH
   Genes: (g209754 or g56395) or g190311

25. Fatty-acid synthase
   H2O + Non-2-enoyl-[acp] → 3-hydroxynonanoyl-[acp]
   Genes: (g47227 and g188253) and g189622

26. Fatty-acid synthase
   3-hydroxynonanoyl-[acp] → H2O + Non-2-enoyl-[acp]
   Genes: (g47227 and g188253) and g189622

27. Enoyl-ACP reductase
   Non-2-enoyl-[acp] + NADPH → NADP(+) + Nonanoyl-[acp]
   Genes: (g209754 or g56395) or g190311

28. 3-oxoacyl-[acyl-carrier-protein] synthase
   Malonyl-[acp] + Nonanoyl-[acp] → CO2 + 3-oxoundecanoyl-[acp] + Acyl-carrier protein
   Genes: g55650 or g41604

29. 3-oxoacyl-[acyl-carrier-protein] reductase
   NADP(+) + 3-hydroxynonanoyl-[acp] → NADPH + 3-oxononanoyl-[acp]
   Genes: ((((((((((g35566 or g45652) or g43929) or (g37709 and g47218)) or g177736) or g124830) or g189865) or g49639) or g44744) or g124614) or g185180) or g187979

30. 3-oxoacyl-[acyl-carrier-protein] reductase
   NADPH + 3-oxononanoyl-[acp] → NADP(+) + 3-hydroxynonanoyl-[acp]
   Genes: ((((((((((g35566 or g45652) or g43929) or (g37709 and g47218)) or g177736) or g124830) or g189865) or g49639) or g44744) or g124614) or g185180) or g187979

31. Enoyl-ACP reductase
   NADP(+) + Pentadecanoyl-[acp] → NADPH + Pentadec-2-enoyl-[acp]
   Genes: (g209754 or g56395) or g190311

32. Fatty-acid synthase
   H2O + Pentadec-2-enoyl-[acp] → 3-hydroxypentadecanoyl-[acp]
   Genes: (g47227 and g188253) and g189622

33. Fatty-acid synthase
   3-hydroxypentadecanoyl-[acp] → H2O + Pentadec-2-enoyl-[acp]
   Genes: (g47227 and g188253) and g189622

34. Enoyl-ACP reductase
   NADPH + Pentadec-2-enoyl-[acp] → NADP(+) + Pentadecanoyl-[acp]
   Genes: (g209754 or g56395) or g190311

35. Fatty-acid synthase
   Malonyl-[acp] + 2 NADPH + Pentadecanoyl-[acp] → H2O + 2 NADP(+) + CO2 + Heptadecanoyl-[acp] + Acyl-carrier protein
   Genes: (g47227 and g188253) and g189622

36. Enoyl-ACP reductase
   NADP(+) + Heptadecanoyl-[acp] → NADPH + Heptadec-2-enoyl-[acp]
   Genes: (g209754 or g56395) or g190311

37. 3-oxoacyl-[acyl-carrier-protein] synthase
   Malonyl-[acp] + Heptadecanoyl-[acp] → CO2 + 3-oxononadecanoyl-[acp] + Acyl-carrier protein
   Genes: g55650 or g41604

38. 3-oxoacyl-[acyl-carrier-protein] reductase
   NADPH + 3-oxononadecanoyl-[acp] → NADP(+) + 3-hydroxynonadecanoyl-[acp]
   Genes: ((((((((((g35566 or g45652) or g43929) or (g37709 and g47218)) or g177736) or g124830) or g189865) or g49639) or g44744) or g124614) or g185180) or g187979

39. 3-oxoacyl-[acyl-carrier-protein] reductase
   NADP(+) + 3-hydroxynonadecanoyl-[acp] → NADPH + 3-oxononadecanoyl-[acp]
   Genes: ((((((((((g35566 or g45652) or g43929) or (g37709 and g47218)) or g177736) or g124830) or g189865) or g49639) or g44744) or g124614) or g185180) or g187979

40. Fatty-acid synthase
   3-hydroxynonadecanoyl-[acp] → Nonadec-2-enoyl-[acp] + H2O
   Genes: (g47227 and g188253) and g189622

41. Fatty-acid synthase
   Nonadec-2-enoyl-[acp] + H2O → 3-hydroxynonadecanoyl-[acp]
   Genes: (g47227 and g188253) and g189622

42. 3-oxoacyl-[acyl-carrier-protein] reductase
   NADP(+) + 3-hydroxypentadecanoyl-[acp] → NADPH + 3-oxopentadecanoyl-[acp]
   Genes: ((((((((((g35566 or g45652) or g43929) or (g37709 and g47218)) or g177736) or g124830) or g189865) or g49639) or g44744) or g124614) or g185180) or g187979

43. 3-oxoacyl-[acyl-carrier-protein] reductase
   NADPH + 3-oxopentadecanoyl-[acp] → NADP(+) + 3-hydroxypentadecanoyl-[acp]
   Genes: ((((((((((g35566 or g45652) or g43929) or (g37709 and g47218)) or g177736) or g124830) or g189865) or g49639) or g44744) or g124614) or g185180) or g187979

44. Enoyl-ACP reductase
   Tridecanoyl-[acp] + NADP(+) → Tridec-2-enoyl-[acp] + NADPH
   Genes: (g209754 or g56395) or g190311

45. Enoyl-ACP reductase
   Tridec-2-enoyl-[acp] + NADPH → Tridecanoyl-[acp] + NADP(+)
   Genes: (g209754 or g56395) or g190311

46. 3-oxoacyl-[acyl-carrier-protein] synthase
   Tridecanoyl-[acp] + Malonyl-[acp] → CO2 + 3-oxopentadecanoyl-[acp] + Acyl-carrier protein
   Genes: g55650 or g41604

47. 3-oxoacyl-[acyl-carrier-protein] reductase
   NADP(+) + 3-hydroxytridecanoyl-[acp] → NADPH + 3-oxotridecanoyl-[acp]
   Genes: ((((((((((g35566 or g45652) or g43929) or (g37709 and g47218)) or g177736) or g124830) or g189865) or g49639) or g44744) or g124614) or g185180) or g187979

48. 3-oxoacyl-[acyl-carrier-protein] reductase
   NADPH + 3-oxotridecanoyl-[acp] → NADP(+) + 3-hydroxytridecanoyl-[acp]
   Genes: ((((((((((g35566 or g45652) or g43929) or (g37709 and g47218)) or g177736) or g124830) or g189865) or g49639) or g44744) or g124614) or g185180) or g187979

49. Fatty-acid synthase
   3-hydroxytridecanoyl-[acp] → H2O + Tridec-2-enoyl-[acp]
   Genes: (g47227 and g188253) and g189622

50. Fatty-acid synthase
   H2O + Tridec-2-enoyl-[acp] → 3-hydroxytridecanoyl-[acp]
   Genes: (g47227 and g188253) and g189622

51. 3-oxoacyl-[acyl-carrier-protein] reductase
   3-hydroxyheptanoyl-[acp] + NADP(+) → NADPH + 3-oxoheptanoyl-[acp]
   Genes: ((((((((((g35566 or g45652) or g43929) or (g37709 and g47218)) or g177736) or g124830) or g189865) or g49639) or g44744) or g124614) or g185180) or g187979

52. 3-oxoacyl-[acyl-carrier-protein] reductase
   NADPH + 3-oxoheptanoyl-[acp] → 3-hydroxyheptanoyl-[acp] + NADP(+)
   Genes: ((((((((((g35566 or g45652) or g43929) or (g37709 and g47218)) or g177736) or g124830) or g189865) or g49639) or g44744) or g124614) or g185180) or g187979

53. Fatty-acid synthase
   3-hydroxyheptanoyl-[acp] → H2O + Hept-2-enoyl-[acp]
   Genes: (g47227 and g188253) and g189622

54. Enoyl-ACP reductase
   NADPH + Hept-2-enoyl-[acp] → Heptanoyl-[acp] + NADP(+)
   Genes: (g209754 or g56395) or g190311

55. 3-oxoacyl-[acyl-carrier-protein] synthase
   Heptanoyl-[acp] + Malonyl-[acp] → CO2 + 3-oxononanoyl-[acp] + Acyl-carrier protein
   Genes: g55650 or g41604

56. Enoyl-ACP reductase
   Heptanoyl-[acp] + NADP(+) → NADPH + Hept-2-enoyl-[acp]
   Genes: (g209754 or g56395) or g190311

57. Fatty-acid synthase
   H2O + Hept-2-enoyl-[acp] → 3-hydroxyheptanoyl-[acp]
   Genes: (g47227 and g188253) and g189622

58. 3-oxoacyl-[acyl-carrier-protein] reductase
   NADP(+) + 3-hydroxypentanoyl-[acp] → 3-oxopentanoyl-[acp] + NADPH
   Genes: ((((((((((g35566 or g45652) or g43929) or (g37709 and g47218)) or g177736) or g124830) or g189865) or g49639) or g44744) or g124614) or g185180) or g187979

59. 3-oxoacyl-[acyl-carrier-protein] reductase
   3-oxopentanoyl-[acp] + NADPH → NADP(+) + 3-hydroxypentanoyl-[acp]
   Genes: ((((((((((g35566 or g45652) or g43929) or (g37709 and g47218)) or g177736) or g124830) or g189865) or g49639) or g44744) or g124614) or g185180) or g187979

60. Fatty-acid synthase
   3-hydroxypentanoyl-[acp] → H2O + Pent-2-enoyl-[acp]
   Genes: (g47227 and g188253) and g189622

61. Fatty-acid synthase
   H2O + Pent-2-enoyl-[acp] → 3-hydroxypentanoyl-[acp]
   Genes: (g47227 and g188253) and g189622

62. Enoyl-ACP reductase
   NADPH + Pent-2-enoyl-[acp] → NADP(+) + Pentanoyl-[acp]
   Genes: (g209754 or g56395) or g190311

63. 3-oxoacyl-[acyl-carrier-protein] synthase
   Malonyl-[acp] + Pentanoyl-[acp] → CO2 + 3-oxoheptanoyl-[acp] + Acyl-carrier protein
   Genes: g55650 or g41604

64. Enoyl-ACP reductase
   NADP(+) + Pentanoyl-[acp] → NADPH + Pent-2-enoyl-[acp]
   Genes: (g209754 or g56395) or g190311

65. 3-oxoacyl-[acyl-carrier-protein] synthase
   Malonyl-[acp] + Propionyl-[acp] → 3-oxopentanoyl-[acp] + CO2 + Acyl-carrier protein
   Genes: g55650 or g41604

66. [ACP]acetyltransferase
   Propionyl-[acp] + CoA → Propionyl-CoA + Acyl-carrier protein
   Genes: g43740

Genes: g55650, g41604, g35566, g45652, g43929, g37709, g47218, g177736, g124830, g189865, g49639, g44744, g124614, g185180, g187979, g47227, g188253, g189622, g209754, g56395, g190311, g43740